Fatty acid synthesis in Bifidobacterium longum subsp. infantis
Subsystem of Bifidobacterium longum infantis ATCC 15697 (SysBioengLab/iLR578), a genome-scale metabolic model of Bifidobacterium longum subsp. infantis. It holds 47 reactions and 4 genes.

reaction | equation | compartment | EC | gene rule | PMID
fatty-acid--CoA ligase (tetradecanoate) | ATP + CoA + tetradecanoate (n-C14:0) ⇌ AMP + Diphosphate + Tetradecanoyl-CoA (n-C14:0CoA) | cytosol | - | Blon_1054 or Blon_0427 or Blon_0607 | -
fatty-acid--CoA ligase (hexadecanoate) | ATP + CoA + Hexadecanoate (n-C16:0) ⇌ AMP + Palmitoyl-CoA (n-C16:0CoA) + Diphosphate | cytosol | 6.2.1.3 | Blon_1054 or Blon_0427 or Blon_0607 | -
Fatty-Acid- Coenzyme A Ligase (Hexadecenoate) | ATP + CoA + Hexadecenoate (n-C16:1) ⇌ AMP + Hexadecenoyl-CoA (n-C16:1CoA) + Diphosphate | cytosol | - | Blon_1054 or Blon_0427 or Blon_0607 | -
fatty-acid--CoA ligase (octadecanoate) | ATP + CoA + octadecanoate (n-C18:0) ⇌ AMP + Diphosphate + Stearoyl-CoA (n-C18:0CoA) | cytosol | 6.2.1.3 | Blon_1054 or Blon_0427 or Blon_0607 | -
fatty-acid--CoA ligase (octadecenoate) | ATP + CoA + octadecenoate (n-C18:1) ⇌ AMP + Octadecenoyl-CoA (n-C18:1CoA) + Diphosphate | cytosol | - | Blon_1054 or Blon_0427 or Blon_0607 | -
fatty-acid--CoA ligase (ANTEISO15) | ATP + CoA + Fatty acid (Anteiso-C15:0) ⇌ fa4coa,Anteiso-C15:0 CoA Anteisopentadecanoyl-CoA + AMP + Diphosphate | cytosol | 6.2.1.3 | Blon_1054 or Blon_0427 or Blon_0607 | -
fatty-acid--CoA ligase (ANTEISO17) | ATP + CoA + Fatty acid (Anteiso-C17:0) ⇌ fa12coa,Anteiso-C17:0 CoA Anteisoheptadecanoyl-CoA + AMP + Diphosphate | cytosol | 6.2.1.3 | Blon_1054 or Blon_0427 or Blon_0607 | -
fatty-acid--CoA ligase (ISO14) | ATP + CoA + Fatty acid (Iso-C14:0) ⇌ AMP + fa1coa,Iso-C14:0 CoA Isotetradecanoyl-CoA + Diphosphate | cytosol | 6.2.1.3 | Blon_1054 or Blon_0427 or Blon_0607 | -
fatty-acid--CoA ligase (ISO15) | ATP + CoA + Fatty acid (Iso-C15:0) ⇌ AMP + fa3coa,Iso-C15:0 CoA Isopentadecanoyl-CoA + Diphosphate | cytosol | 6.2.1.3 | Blon_1054 or Blon_0427 or Blon_0607 | -
fatty-acid--CoA ligase (ISO16) | ATP + CoA + Fatty acid (iso-C16:0) ⇌ AMP + fa6coa,Iso-C16:0 CoA Isohexadecanoyl-CoA + Diphosphate | cytosol | 6.2.1.3 | Blon_1054 or Blon_0427 or Blon_0607 | -
fatty-acid--CoA ligase (ISO17) | ATP + CoA + Fatty acid (Iso-C17:0) ⇌ AMP + fa11coa, Iso-C17:0 CoA Isoheptadecanoyl-CoA + Diphosphate | cytosol | 6.2.1.3 | Blon_1054 or Blon_0427 or Blon_0607 | -
acyl-[acyl-carrier-protein] synthetase  (n-C12:0) | acyl carrier protein + ATP + laurate → AMP + Dodecanoyl-ACP (n-C12:0ACP) + Diphosphate | cytosol | 6.2.1.20 | - | -
ddcamalACP | Dodecanoyl-ACP (n-C12:0ACP) + Malonyl-[acyl-carrier protein] → 3-Oxotetradecanoyl-[acyl-carrier protein] + acyl carrier protein + CO2 | cytosol | - | Blon_2284 | -
3omrsto3hmrsACP | 3-Oxotetradecanoyl-[acyl-carrier protein] + H+ + NADPH → (R)-3-Hydroxytetradecanoyl-[acyl-carrier protein] + NADP+ | cytosol | - | Blon_2284 | -
3hmrstotmrsACP | (R)-3-Hydroxytetradecanoyl-[acyl-carrier protein] → H2O + trans-Tetradec-2-enoyl-[acyl-carrier protein] | cytosol | - | Blon_2284 | -
tmrstomyrsACP | H+ + NADH + trans-Tetradec-2-enoyl-[acyl-carrier protein] → Myristoyl-ACP (n-C14:0ACP) + NAD+ | cytosol | - | Blon_2284 | -
myrsmalACP | Myristoyl-ACP (n-C14:0ACP) + Malonyl-[acyl-carrier protein] → 3-Oxohexadecanoyl-[acyl-carrier protein] + acyl carrier protein + CO2 | cytosol | - | Blon_2284 | -
3opalmto3hpalmACP | 3-Oxohexadecanoyl-[acyl-carrier protein] + H+ + NADPH → R-3-hydroxypalmitoyl-[acyl-carrier protein] + NADP+ | cytosol | - | Blon_2284 | -
3hpalmtotpalmACP | R-3-hydroxypalmitoyl-[acyl-carrier protein] → H2O + trans-Hexadec-2-enoyl-[acyl-carrier protein] | cytosol | - | Blon_2284 | -
tpalmtopalmACP | H+ + NADH + trans-Hexadec-2-enoyl-[acyl-carrier protein] → NAD+ + Palmitoyl-ACP (n-C16:0ACP) | cytosol | - | Blon_2284 | -
palmmalACP | Palmitoyl-ACP (n-C16:0ACP) + Malonyl-[acyl-carrier protein] → 3-Oxooctadecanoyl-[acyl-carrier protein] + acyl carrier protein + CO2 | cytosol | - | Blon_2284 | -
3ooctdto3hoctaACP | 3-Oxooctadecanoyl-[acyl-carrier protein] + H+ + NADPH → (R)-3-Hydroxyoctadecanoyl-[acyl-carrier protein] + NADP+ | cytosol | - | Blon_2284 | -
3hoctatotoctdACP | (R)-3-Hydroxyoctadecanoyl-[acyl-carrier protein] → H2O + trans-Octadec-2-enoyl-[acyl-carrier protein] | cytosol | - | Blon_2284 | -
toctdtoocdaACP | H+ + NADH + trans-Octadec-2-enoyl-[acyl-carrier protein] → NAD+ + Octadecanoyl-ACP (n-C18:0ACP) | cytosol | - | Blon_2284 | -
acCOAACP | acyl carrier protein + Acetyl-CoA → CoA + Acetyl-[acyl-carrier protein] | cytosol | - | Blon_2284 | -
acmalACP | Acetyl-[acyl-carrier protein] + Malonyl-[acyl-carrier protein] → acyl carrier protein + Acetoacetyl-ACP + CO2 | cytosol | - | Blon_2284 | -
malCOAACP | acyl carrier protein + Malonyl-CoA → CoA + Malonyl-[acyl-carrier protein] | cytosol | - | Blon_2284 | -
butmalACP | Malonyl-[acyl-carrier protein] + Butanoyl-[acyl-carrier protein] → 3-Oxohexanoyl-[acyl-carrier protein] + acyl carrier protein + CO2 | cytosol | - | Blon_2284 | -
3ohexto3hhexACP | 3-Oxohexanoyl-[acyl-carrier protein] + H+ + NADPH → (R)-3-Hydroxyhexanoyl-[acyl-carrier protein] + NADP+ | cytosol | - | Blon_2284 | -
3hhextothexACP | (R)-3-Hydroxyhexanoyl-[acyl-carrier protein] → H2O + trans-Hex-2-enoyl-[acyl-carrier protein] | cytosol | - | Blon_2284 | -
thextohexACP | H+ + NADH + trans-Hex-2-enoyl-[acyl-carrier protein] → NAD+ + Hexanoyl-[acyl-carrier protein] | cytosol | - | Blon_2284 | -
hexmalACP | Malonyl-[acyl-carrier protein] + Hexanoyl-[acyl-carrier protein] → 3-Oxooctanoyl-[acyl-carrier protein] + acyl carrier protein + CO2 | cytosol | - | Blon_2284 | -
3ooctto3hoctACP | 3-Oxooctanoyl-[acyl-carrier protein] + H+ + NADPH → (R)-3-Hydroxyoctanoyl-[acyl-carrier protein] + NADP+ | cytosol | - | Blon_2284 | -
3hocttotoctACP | (R)-3-Hydroxyoctanoyl-[acyl-carrier protein] → H2O + trans-Oct-2-enoyl-[acyl-carrier protein] | cytosol | - | Blon_2284 | -
tocttooctACP | H+ + NADH + trans-Oct-2-enoyl-[acyl-carrier protein] → NAD+ + Octanoyl-[acyl-carrier protein] | cytosol | - | Blon_2284 | -
octmalACP | Malonyl-[acyl-carrier protein] + Octanoyl-[acyl-carrier protein] → 3-Oxodecanoyl-[acyl-carrier protein] + acyl carrier protein + CO2 | cytosol | - | Blon_2284 | -
3odecto3hdecACP | 3-Oxodecanoyl-[acyl-carrier protein] + H+ + NADPH → (R)-3-Hydroxydecanoyl-[acyl-carrier protein] + NADP+ | cytosol | - | Blon_2284 | -
3hdectotdecACP | (R)-3-Hydroxydecanoyl-[acyl-carrier protein] → H2O + trans-Dec-2-enoyl-[acyl-carrier protein] | cytosol | - | Blon_2284 | -
tdectodecACP | H+ + NADH + trans-Dec-2-enoyl-[acyl-carrier protein] → NAD+ + Decanoyl-[acyl-carrier protein] | cytosol | - | Blon_2284 | -
decmalACP | Malonyl-[acyl-carrier protein] + Decanoyl-[acyl-carrier protein] → 3-Oxododecanoyl-[acyl-carrier protein] + acyl carrier protein + CO2 | cytosol | - | Blon_2284 | -
3oddecto3hddecACP | 3-Oxododecanoyl-[acyl-carrier protein] + H+ + NADPH → (R)-3-Hydroxydodecanoyl-[acyl-carrier protein] + NADP+ | cytosol | - | Blon_2284 | -
3hddectotddecACP | (R)-3-Hydroxydodecanoyl-[acyl-carrier protein] → H2O + trans-Dodec-2-enoyl-[acyl-carrier protein] | cytosol | - | Blon_2284 | -
tddectoddcaACP | H+ + NADH + trans-Dodec-2-enoyl-[acyl-carrier protein] → Dodecanoyl-ACP (n-C12:0ACP) + NAD+ | cytosol | - | Blon_2284 | -
3hbutACP | Acetoacetyl-ACP + H+ + NADPH → NADP+ + (R)-3-Hydroxybutanoyl-[acyl-carrier protein] | cytosol | - | Blon_2284 | -
but2ACP | (R)-3-Hydroxybutanoyl-[acyl-carrier protein] → H2O + But-2-enoyl-[acyl-carrier protein] | cytosol | - | Blon_2284 | -
butACP | H+ + NADH + But-2-enoyl-[acyl-carrier protein] → NAD+ + Butanoyl-[acyl-carrier protein] | cytosol | - | Blon_2284 | -
palmACPtopmtcoa | CoA + Palmitoyl-ACP (n-C16:0ACP) → acyl carrier protein + Palmitoyl-CoA (n-C16:0CoA) | cytosol | - | Blon_2284 | -

Genes: Blon_1054, Blon_0427, Blon_0607, Blon_2284